One subsystem of AGORA2 Porphyromonas asaccharolytica DSM 20707, a genome-scale metabolic model of Porphyromonas asaccharolytica DSM 20707, version 2.01: 15 reactions and 5 genes.
Reactions are grouped by the subsystem they have in other AGORA2 strains.

reaction | equation | compartment | EC | gene rule | PMID
8-amino-7-oxononanoate synthase | L-alanine + H+ + Pimeloyl-CoA ⇌ 8-Amino-7-oxononanoate + CO2 + CoA | cytoplasm | 2.3.1.47 | - | -
adenosylmethionine-8-amino-7-oxononanoate transaminase | 8-Amino-7-oxononanoate + S-Adenosyl-L-methionine ⇌ S-Adenosyl-4-methylthio-2-oxobutanoate + 7,8-Diaminononanoate | cytoplasm | 2.6.1.62 | 879243.3.206.peg | -
dethiobiotin synthase | ATP + CO2 + 7,8-Diaminononanoate → ADP + Dethiobiotin + 3 H+ + phosphate | cytoplasm | 6.3.3.3 | 879243.3.1086.peg | -
Biotin synthase | S-Adenosyl-L-methionine + Dethiobiotin + Sulfur → Biotin + 5-Deoxyadenosine + H+ + L-methionine | cytoplasm | 2.8.1.6 | 879243.3.205.peg | -
8-amino-7-oxononanoate synthase (pimeloyl-ACP) | L-alanine + H+ + Pimeloyl-ACP ⇌ 8-Amino-7-oxononanoate + acyl carrier protein + CO2 | cytoplasm | 2.3.1.47 | 879243.3.peg.735 | -
Malonyl-CoA methyltransferase BioC | S-Adenosyl-L-methionine + Malonyl-CoA → S-Adenosyl-L-homocysteine + Malonyl-CoA methyl ester | cytoplasm | 2.1.1.197 | - | -
Malonyl-CoA condensation catalyzed by FabH | H+ + Malonyl-[acyl-carrier protein] + Malonyl-CoA methyl ester → 3-ketoglutaryl-ACP methyl ester + CO2 + CoA | cytoplasm | - | - | -
3-ketoacyl-ACP-reductase (FabG) | 3-ketoglutaryl-ACP methyl ester + H+ + NADPH → 3-hydroxyglutaryl-ACP methyl ester + NADP+ | cytoplasm | - | - | -
3-hydroxyacyl-ACP-dehydratase (FabZ) | 3-hydroxyglutaryl-ACP methyl ester → Enoylglutaryl-ACP methyl ester + H2O | cytoplasm | - | - | -
Enoyl-ACP-reductase (FabI) | Enoylglutaryl-ACP methyl ester + H+ + NADPH → Glutaryl-ACP methyl ester + NADP+ | cytoplasm | - | - | -
Glutaryl-ACP condensation catalyzed by FabB or FabF | Glutaryl-ACP methyl ester + H+ + Malonyl-[acyl-carrier protein] → 3-ketopimeloyl-ACP methyl ester + acyl carrier protein + CO2 | cytoplasm | - | - | -
3-ketoacyl-ACP-reductase (FabG) | 3-ketopimeloyl-ACP methyl ester + H+ + NADPH → 3-hydroxypimeloyl-ACP methyl ester + NADP+ | cytoplasm | - | - | -
3-hydroxyacyl-ACP-dehydratase (FabZ) | 3-hydroxypimeloyl-ACP methyl ester → Enoylpimeloyl-ACP methyl ester + H2O | cytoplasm | - | - | -
Enoyl-ACP-reductase (FabI) | Enoylpimeloyl-ACP methyl ester + H+ + NADPH → NADP+ + Pimeloyl-ACP methyl ester | cytoplasm | - | - | -
Cleavage of ester from pimeloyl-ACP methyl ester (BioH) | H2O + Pimeloyl-ACP methyl ester → H+ + methanol + Pimeloyl-ACP | cytoplasm | 3.1.1.85 | 879243.3.734_7.peg | -

Genes: 879243.3.206.peg, 879243.3.peg.735, 879243.3.205.peg, 879243.3.1086.peg, 879243.3.734_7.peg

Subsystem: Biotin metabolism